Porphyrin and chlorophyll metabolism in Rickettsia typhi str. TH1527
Subsystem of Path2Models BMID000000140488, a genome-scale metabolic model of Rickettsia typhi str. TH1527. It holds 9 reactions and 9 genes.
The model assigns no subsystems; reactions are grouped by the KEGG pathway of their KEGG reaction, so a group may be only a fragment of its pathway. Arrows are two-way because the pipeline did not curate directions.

1. succinyl-CoA:glycine C-succinyltransferase (decarboxylating), EC 2.3.1.37
   H(+) + glycine + succinyl-CoA(5-) <=> CoA + CO(2) + 5-aminolevulinate  (intracellular)
   Genes: RTTH1527_03980

2. 5-aminolevulinate hydro-lyase (adding 5-aminolevulinate and cyclizing; porphobilinogen-forming), EC 4.2.1.24
   H(+) + 2 H2O + porphobilinogen(1-) <=> 2 5-aminolevulinate  (intracellular)
   Genes: RTTH1527_02555

3. coproporphyrinogen-III:S-adenosyl-L-methionine oxidoreductase(decarboxylating), EC 1.3.99.22
   2 CO(2) + 2 5'-deoxyadenosine + protoporphyrinogen(2-) + 2 L-methionine zwitterion <=> 2 S-adenosyl-L-methionine + coproporphyrinogen III(4-)  (intracellular)
   Genes: RTTH1527_00805 or RTTH1527_04185

4. Coproporphyrinogen:oxygen oxidoreductase(decarboxylating), EC 1.3.3.3
   2 H(+) + dioxygen + coproporphyrinogen III(4-) <=> 2 CO(2) + 2 H2O + protoporphyrinogen(2-)  (intracellular)
   Genes: RTTH1527_04185 or RTTH1527_00805

5. Uroporphyrinogen-III carboxy-lyase, EC 4.1.1.37
   4 H(+) + uroporphyrinogen III(8-) <=> 4 CO(2) + coproporphyrinogen III(4-)  (intracellular)
   Genes: RTTH1527_04200

6. Uroporphyrinogen I carboxy-lyase, EC 4.1.1.37
   4 H(+) + uroporphyrinogen I <=> 4 CO(2) + coproporphyrinogen I  (intracellular)
   Genes: RTTH1527_04200

7. protoheme ferro-lyase (protoporphyrin-forming), EC 4.99.1.1
   2 H(+) + heme b <=> Fe(2+) + Protoporphyrin  (intracellular)
   Genes: RTTH1527_04195

8. porphobilinogen:(4-[2-carboxyethyl]-3-[carboxymethyl]pyrrol-2-yl)methyltransferase (hydrolysing), EC 2.5.1.61, 4.2.1.24, 4.3.1.8
   H2O + 4 porphobilinogen(1-) <=> 4 NH4(+) + preuroporphyrinogen(8-)  (intracellular)
   Genes: RTTH1527_02225

9. L-glutamate:tRNA(Glu) ligase (AMP-forming), EC 6.1.1.17, 6.1.1.24
   ATP + L-glutamate + tRNA(Glu) <=> diphosphate(3-) + AMP + L-glutamyl-tRNA(Glu)  (intracellular)
   Genes: RTTH1527_01540 or RTTH1527_02955